Fatty acid metabolism - Pseudomonas koreensis
KEGG pathway pkr01212
Organism: Pseudomonas koreensis (Prokaryotes > Bacteria > other Gammaproteobacteria > Pseudomonas)
Genes are placed on KEGG's reference pathway by orthology. The organism may not use every step.
Class: Pathway map

Fatty acid biosynthesis, elongation (module M00083, complete in this genome):
1. Acetyl-[acyl-carrier protein] + Malonyl-[acyl-carrier protein] => Acetoacetyl-[acp]. Acetyl-[acyl-carrier protein] + Malonyl-[acyl-carrier protein] <=> Acetoacetyl-[acp] + CO2 + Acyl-carrier protein (R04355, EC 2.3.1.179, 2.3.1.41). Catalysed by 3-oxoacyl-[acyl-carrier-protein] synthase I: AYO71_04870, AYO71_23080; 3-oxoacyl-[acyl-carrier-protein] synthase II: AYO71_04855, AYO71_22250, AYO71_22770.
2. Acetoacetyl-[acp] => (3R)-3-Hydroxybutanoyl-[acyl-carrier protein]. (3R)-3-Hydroxybutanoyl-[acyl-carrier protein] + NADP+ <=> Acetoacetyl-[acp] + NADPH + H+ (R04533, EC 1.1.1.100). Catalysed by 3-oxoacyl-[acyl-carrier protein] reductase: fabG (AYO71_04860), fabG (AYO71_06080), AYO71_11705, AYO71_13935, AYO71_15335, fabG (AYO71_22780), fabG (AYO71_24445).
3. (3R)-3-Hydroxybutanoyl-[acyl-carrier protein] => But-2-enoyl-[acyl-carrier protein]. (3R)-3-Hydroxybutanoyl-[acyl-carrier protein] <=> But-2-enoyl-[acyl-carrier protein] + H2O (R04428, EC 4.2.1.59). Catalysed by 3-hydroxyacyl-[acyl-carrier protein] dehydratase / trans-2-decenoyl-[acyl-carrier protein] isomerase: AYO71_23075; 3-hydroxyacyl-[acyl-carrier-protein] dehydratase: AYO71_08300.
4. But-2-enoyl-[acyl-carrier protein] => Butyryl-[acp]. Butyryl-[acp] + NAD+ <=> But-2-enoyl-[acyl-carrier protein] + NADH + H+ (R04429, EC 1.3.1.9). Catalysed by enoyl-[acyl-carrier protein] reductase I: AYO71_13530. Alternatively: Butyryl-[acp] + NADP+ <=> But-2-enoyl-[acyl-carrier protein] + NADPH + H+ (R04430, EC 1.3.1.10). Catalysed by enoyl-[acyl-carrier protein] reductase I: AYO71_13530.
5. Butyryl-[acp] + Malonyl-[acyl-carrier protein] => 3-Oxohexanoyl-[acp]. Butyryl-[acp] + Malonyl-[acyl-carrier protein] <=> 3-Oxohexanoyl-[acp] + CO2 + Acyl-carrier protein (R04952, EC 2.3.1.179, 2.3.1.41). Catalysed by 3-oxoacyl-[acyl-carrier-protein] synthase I: AYO71_04870, AYO71_23080; 3-oxoacyl-[acyl-carrier-protein] synthase II: AYO71_04855, AYO71_22250, AYO71_22770.
6. 3-Oxohexanoyl-[acp] => (3R)-3-Hydroxyhexanoyl-[acyl-carrier protein]. (3R)-3-Hydroxyhexanoyl-[acyl-carrier protein] + NADP+ <=> 3-Oxohexanoyl-[acp] + NADPH + H+ (R04953, EC 1.1.1.100). Catalysed by 3-oxoacyl-[acyl-carrier protein] reductase: fabG, AYO71_11705, AYO71_13935, AYO71_15335.
7. (3R)-3-Hydroxyhexanoyl-[acyl-carrier protein] => trans-Hex-2-enoyl-[acp]. (3R)-3-Hydroxyhexanoyl-[acyl-carrier protein] <=> trans-Hex-2-enoyl-[acp] + H2O (R04954, EC 4.2.1.59). Catalysed by 3-hydroxyacyl-[acyl-carrier protein] dehydratase / trans-2-decenoyl-[acyl-carrier protein] isomerase: AYO71_23075; 3-hydroxyacyl-[acyl-carrier-protein] dehydratase: AYO71_08300.
8. trans-Hex-2-enoyl-[acp] => Hexanoyl-[acp]. Hexanoyl-[acp] + NAD+ <=> trans-Hex-2-enoyl-[acp] + NADH + H+ (R04955, EC 1.3.1.9). Catalysed by enoyl-[acyl-carrier protein] reductase I: AYO71_13530. Alternatively: Hexanoyl-[acp] + NADP+ <=> trans-Hex-2-enoyl-[acp] + NADPH + H+ (R04956, EC 1.3.1.10). Catalysed by enoyl-[acyl-carrier protein] reductase I: AYO71_13530.
9. Hexanoyl-[acp] + Malonyl-[acyl-carrier protein] => 3-Oxooctanoyl-[acp]. Hexanoyl-[acp] + Malonyl-[acyl-carrier protein] <=> 3-Oxooctanoyl-[acp] + CO2 + Acyl-carrier protein (R04957, EC 2.3.1.179, 2.3.1.41). Catalysed by 3-oxoacyl-[acyl-carrier-protein] synthase I: AYO71_04870, AYO71_23080; 3-oxoacyl-[acyl-carrier-protein] synthase II: AYO71_04855, AYO71_22250, AYO71_22770.
10. 3-Oxooctanoyl-[acp] => (3R)-3-Hydroxyoctanoyl-[acyl-carrier protein]. (3R)-3-Hydroxyoctanoyl-[acyl-carrier protein] + NADP+ <=> 3-Oxooctanoyl-[acp] + NADPH + H+ (R04536, EC 1.1.1.100). Catalysed by 3-oxoacyl-[acyl-carrier protein] reductase: fabG, AYO71_11705, AYO71_13935, AYO71_15335.
11. (3R)-3-Hydroxyoctanoyl-[acyl-carrier protein] => trans-Oct-2-enoyl-[acp]. (3R)-3-Hydroxyoctanoyl-[acyl-carrier protein] <=> trans-Oct-2-enoyl-[acp] + H2O (R04537, EC 4.2.1.59). Catalysed by 3-hydroxyacyl-[acyl-carrier protein] dehydratase / trans-2-decenoyl-[acyl-carrier protein] isomerase: AYO71_23075; 3-hydroxyacyl-[acyl-carrier-protein] dehydratase: AYO71_08300.
12. trans-Oct-2-enoyl-[acp] => Octanoyl-[acp]. Octanoyl-[acp] + NAD+ <=> trans-Oct-2-enoyl-[acp] + NADH + H+ (R04958, EC 1.3.1.9). Catalysed by enoyl-[acyl-carrier protein] reductase I: AYO71_13530. Alternatively: Octanoyl-[acp] + NADP+ <=> trans-Oct-2-enoyl-[acp] + NADPH + H+ (R04959, EC 1.3.1.10). Catalysed by enoyl-[acyl-carrier protein] reductase I: AYO71_13530.
13. Octanoyl-[acp] + Malonyl-[acyl-carrier protein] => 3-Oxodecanoyl-[acp]. Octanoyl-[acp] + Malonyl-[acyl-carrier protein] <=> 3-Oxodecanoyl-[acp] + CO2 + Acyl-carrier protein (R04960, EC 2.3.1.179, 2.3.1.41). Catalysed by 3-oxoacyl-[acyl-carrier-protein] synthase I: AYO71_04870, AYO71_23080; 3-oxoacyl-[acyl-carrier-protein] synthase II: AYO71_04855, AYO71_22250, AYO71_22770.
14. 3-Oxodecanoyl-[acp] => (3R)-3-Hydroxydecanoyl-[acyl-carrier protein]. (3R)-3-Hydroxydecanoyl-[acyl-carrier protein] + NADP+ <=> 3-Oxodecanoyl-[acp] + NADPH (R04534, EC 1.1.1.100). Catalysed by 3-oxoacyl-[acyl-carrier protein] reductase: fabG, AYO71_11705, AYO71_13935, AYO71_15335.
15. (3R)-3-Hydroxydecanoyl-[acyl-carrier protein] => trans-Dec-2-enoyl-[acp]. (3R)-3-Hydroxydecanoyl-[acyl-carrier protein] <=> trans-Dec-2-enoyl-[acp] + H2O (R04535, EC 4.2.1.59). Catalysed by 3-hydroxyacyl-[acyl-carrier protein] dehydratase / trans-2-decenoyl-[acyl-carrier protein] isomerase: AYO71_23075; 3-hydroxyacyl-[acyl-carrier-protein] dehydratase: AYO71_08300.
16. trans-Dec-2-enoyl-[acp] => Decanoyl-[acp]. Decanoyl-[acp] + NAD+ <=> trans-Dec-2-enoyl-[acp] + NADH + H+ (R04961, EC 1.3.1.9). Catalysed by enoyl-[acyl-carrier protein] reductase I: AYO71_13530. Alternatively: Decanoyl-[acp] + NADP+ <=> trans-Dec-2-enoyl-[acp] + NADPH + H+ (R04962, EC 1.3.1.10). Catalysed by enoyl-[acyl-carrier protein] reductase I: AYO71_13530.
17. Decanoyl-[acp] + Malonyl-[acyl-carrier protein] => 3-Oxododecanoyl-[acp]. Decanoyl-[acp] + Malonyl-[acyl-carrier protein] <=> 3-Oxododecanoyl-[acp] + CO2 + Acyl-carrier protein (R04963, EC 2.3.1.179, 2.3.1.41). Catalysed by 3-oxoacyl-[acyl-carrier-protein] synthase I: AYO71_04870, AYO71_23080; 3-oxoacyl-[acyl-carrier-protein] synthase II: AYO71_04855, AYO71_22250, AYO71_22770.
18. 3-Oxododecanoyl-[acp] => (3R)-3-Hydroxydodecanoyl-[acyl-carrier protein]. (3R)-3-Hydroxydodecanoyl-[acyl-carrier protein] + NADP+ <=> 3-Oxododecanoyl-[acp] + NADPH + H+ (R04964, EC 1.1.1.100). Catalysed by 3-oxoacyl-[acyl-carrier protein] reductase: fabG, AYO71_11705, AYO71_13935, AYO71_15335.
19. (3R)-3-Hydroxydodecanoyl-[acyl-carrier protein] => trans-Dodec-2-enoyl-[acp]. (3R)-3-Hydroxydodecanoyl-[acyl-carrier protein] <=> trans-Dodec-2-enoyl-[acp] + H2O (R04965, EC 4.2.1.59). Catalysed by 3-hydroxyacyl-[acyl-carrier protein] dehydratase / trans-2-decenoyl-[acyl-carrier protein] isomerase: AYO71_23075; 3-hydroxyacyl-[acyl-carrier-protein] dehydratase: AYO71_08300.
20. trans-Dodec-2-enoyl-[acp] => Dodecanoyl-[acyl-carrier protein]. Dodecanoyl-[acyl-carrier protein] + NAD+ <=> trans-Dodec-2-enoyl-[acp] + NADH + H+ (R04724, EC 1.3.1.9). Catalysed by enoyl-[acyl-carrier protein] reductase I: AYO71_13530. Alternatively: Dodecanoyl-[acyl-carrier protein] + NADP+ <=> trans-Dodec-2-enoyl-[acp] + NADPH + H+ (R04725, EC 1.3.1.10). Catalysed by enoyl-[acyl-carrier protein] reductase I: AYO71_13530.
21. Dodecanoyl-[acyl-carrier protein] + Malonyl-[acyl-carrier protein] => 3-Oxotetradecanoyl-[acp]. Dodecanoyl-[acyl-carrier protein] + Malonyl-[acyl-carrier protein] <=> 3-Oxotetradecanoyl-[acp] + CO2 + Acyl-carrier protein (R04726, EC 2.3.1.179, 2.3.1.41). Catalysed by 3-oxoacyl-[acyl-carrier-protein] synthase I: AYO71_04870, AYO71_23080; 3-oxoacyl-[acyl-carrier-protein] synthase II: AYO71_04855, AYO71_22250, AYO71_22770.
22. 3-Oxotetradecanoyl-[acp] => (3R)-3-Hydroxytetradecanoyl-[acyl-carrier protein]. (3R)-3-Hydroxytetradecanoyl-[acyl-carrier protein] + NADP+ <=> 3-Oxotetradecanoyl-[acp] + NADPH + H+ (R04566, EC 1.1.1.100). Catalysed by 3-oxoacyl-[acyl-carrier protein] reductase: fabG, AYO71_11705, AYO71_13935, AYO71_15335.
23. (3R)-3-Hydroxytetradecanoyl-[acyl-carrier protein] => trans-Tetradec-2-enoyl-[acp]. (3R)-3-Hydroxytetradecanoyl-[acyl-carrier protein] <=> trans-Tetradec-2-enoyl-[acp] + H2O (R04568, EC 4.2.1.59). Catalysed by 3-hydroxyacyl-[acyl-carrier protein] dehydratase / trans-2-decenoyl-[acyl-carrier protein] isomerase: AYO71_23075; 3-hydroxyacyl-[acyl-carrier-protein] dehydratase: AYO71_08300.
24. trans-Tetradec-2-enoyl-[acp] => Tetradecanoyl-[acp]. Tetradecanoyl-[acp] + NAD+ <=> trans-Tetradec-2-enoyl-[acp] + NADH + H+ (R04966, EC 1.3.1.9). Catalysed by enoyl-[acyl-carrier protein] reductase I: AYO71_13530. Alternatively: Tetradecanoyl-[acp] + NADP+ <=> trans-Tetradec-2-enoyl-[acp] + NADPH + H+ (R04967, EC 1.3.1.10). Catalysed by enoyl-[acyl-carrier protein] reductase I: AYO71_13530.
25. Tetradecanoyl-[acp] + Malonyl-[acyl-carrier protein] => 3-Oxohexadecanoyl-[acp]. Tetradecanoyl-[acp] + Malonyl-[acyl-carrier protein] <=> 3-Oxohexadecanoyl-[acp] + CO2 + Acyl-carrier protein (R04968, EC 2.3.1.179, 2.3.1.41). Catalysed by 3-oxoacyl-[acyl-carrier-protein] synthase I: AYO71_04870, AYO71_23080; 3-oxoacyl-[acyl-carrier-protein] synthase II: AYO71_04855, AYO71_22250, AYO71_22770.
26. 3-Oxohexadecanoyl-[acp] => (3R)-3-Hydroxypalmitoyl-[acyl-carrier protein]. (3R)-3-Hydroxypalmitoyl-[acyl-carrier protein] + NADP+ <=> 3-Oxohexadecanoyl-[acp] + NADPH + H+ (R04543, EC 1.1.1.100). Catalysed by 3-oxoacyl-[acyl-carrier protein] reductase: fabG, AYO71_11705, AYO71_13935, AYO71_15335.
27. (3R)-3-Hydroxypalmitoyl-[acyl-carrier protein] => trans-Hexadec-2-enoyl-[acp]. (3R)-3-Hydroxypalmitoyl-[acyl-carrier protein] <=> trans-Hexadec-2-enoyl-[acp] + H2O (R04544, EC 4.2.1.59). Catalysed by 3-hydroxyacyl-[acyl-carrier protein] dehydratase / trans-2-decenoyl-[acyl-carrier protein] isomerase: AYO71_23075; 3-hydroxyacyl-[acyl-carrier-protein] dehydratase: AYO71_08300.
28. trans-Hexadec-2-enoyl-[acp] => Hexadecanoyl-[acp]. Hexadecanoyl-[acp] + NAD+ <=> trans-Hexadec-2-enoyl-[acp] + NADH + H+ (R04969, EC 1.3.1.9). Catalysed by enoyl-[acyl-carrier protein] reductase I: AYO71_13530. Alternatively: Hexadecanoyl-[acp] + NADP+ <=> trans-Hexadec-2-enoyl-[acp] + NADPH + H+ (R04970, EC 1.3.1.10). Catalysed by enoyl-[acyl-carrier protein] reductase I: AYO71_13530.

beta-Oxidation (module M00087, complete in this genome):
1. Palmitoyl-CoA => trans-Hexadec-2-enoyl-CoA. Palmitoyl-CoA + FAD <=> trans-Hexadec-2-enoyl-CoA + FADH2 (R01279, EC 1.3.8.7, 1.3.8.8, 1.3.99.-). Catalysed by acyl-CoA dehydrogenase: AYO71_11990, AYO71_15495, AYO71_19835; long-chain-acyl-CoA dehydrogenase: AYO71_25370; acyl-CoA dehydrogenase: fadE (AYO71_22915).
2. trans-Hexadec-2-enoyl-CoA <=> (S)-3-Hydroxyhexadecanoyl-CoA. (S)-3-Hydroxyhexadecanoyl-CoA <=> trans-Hexadec-2-enoyl-CoA + H2O (R04738, EC 4.2.1.17). Catalysed by enoyl-CoA hydratase: AYO71_16395, AYO71_16630; 3-hydroxyacyl-CoA dehydrogenase / enoyl-CoA hydratase / 3-hydroxybutyryl-CoA epimerase: AYO71_11620; 3-hydroxyacyl-CoA dehydrogenase / enoyl-CoA hydratase / 3-hydroxybutyryl-CoA epimerase / enoyl-CoA isomerase: fadB (AYO71_21260).
3. (S)-3-Hydroxyhexadecanoyl-CoA <=> 3-Oxopalmitoyl-CoA. (S)-3-Hydroxyhexadecanoyl-CoA + NAD+ <=> 3-Oxopalmitoyl-CoA + NADH + H+ (R04737, EC 1.1.1.35). Catalysed by 3-hydroxyacyl-CoA dehydrogenase / enoyl-CoA hydratase / 3-hydroxybutyryl-CoA epimerase: AYO71_11620; 3-hydroxyacyl-CoA dehydrogenase / enoyl-CoA hydratase / 3-hydroxybutyryl-CoA epimerase / enoyl-CoA isomerase: fadB.
4. 3-Oxopalmitoyl-CoA <=> Tetradecanoyl-CoA + Acetyl-CoA. Tetradecanoyl-CoA + Acetyl-CoA <=> CoA + 3-Oxopalmitoyl-CoA (R03991, EC 2.3.1.16). Catalysed by acetyl-CoA acyltransferase: fadA (AYO71_21255), AYO71_22485.
5. Tetradecanoyl-CoA => trans-Tetradec-2-enoyl-CoA. Tetradecanoyl-CoA + FAD <=> trans-Tetradec-2-enoyl-CoA + FADH2 (R03990, EC 1.3.8.7, 1.3.8.8, 1.3.99.-). Catalysed by acyl-CoA dehydrogenase: AYO71_11990, AYO71_15495, AYO71_19835; long-chain-acyl-CoA dehydrogenase: AYO71_25370; acyl-CoA dehydrogenase: fadE.
6. trans-Tetradec-2-enoyl-CoA <=> (S)-3-Hydroxytetradecanoyl-CoA. (S)-3-Hydroxytetradecanoyl-CoA <=> trans-Tetradec-2-enoyl-CoA + H2O (R04740, EC 4.2.1.17). Catalysed by enoyl-CoA hydratase: AYO71_16395, AYO71_16630; 3-hydroxyacyl-CoA dehydrogenase / enoyl-CoA hydratase / 3-hydroxybutyryl-CoA epimerase: AYO71_11620; 3-hydroxyacyl-CoA dehydrogenase / enoyl-CoA hydratase / 3-hydroxybutyryl-CoA epimerase / enoyl-CoA isomerase: fadB.
7. (S)-3-Hydroxytetradecanoyl-CoA <=> 3-Oxotetradecanoyl-CoA. (S)-3-Hydroxytetradecanoyl-CoA + NAD+ <=> 3-Oxotetradecanoyl-CoA + NADH (R04739, EC 1.1.1.35). Catalysed by 3-hydroxyacyl-CoA dehydrogenase / enoyl-CoA hydratase / 3-hydroxybutyryl-CoA epimerase: AYO71_11620; 3-hydroxyacyl-CoA dehydrogenase / enoyl-CoA hydratase / 3-hydroxybutyryl-CoA epimerase / enoyl-CoA isomerase: fadB.
8. 3-Oxotetradecanoyl-CoA <=> Lauroyl-CoA + Acetyl-CoA. Lauroyl-CoA + Acetyl-CoA <=> CoA + 3-Oxotetradecanoyl-CoA (R03858, EC 2.3.1.16). Catalysed by acetyl-CoA acyltransferase: fadA, AYO71_22485.
9. Lauroyl-CoA => 2-trans-Dodecenoyl-CoA. Lauroyl-CoA + FAD <=> 2-trans-Dodecenoyl-CoA + FADH2 (R03857, EC 1.3.8.7, 1.3.8.8, 1.3.99.-). Catalysed by acyl-CoA dehydrogenase: AYO71_11990, AYO71_15495, AYO71_19835; long-chain-acyl-CoA dehydrogenase: AYO71_25370; acyl-CoA dehydrogenase: fadE.
10. 2-trans-Dodecenoyl-CoA <=> (S)-3-Hydroxydodecanoyl-CoA. (S)-3-Hydroxydodecanoyl-CoA <=> 2-trans-Dodecenoyl-CoA + H2O (R04170, EC 4.2.1.17). Catalysed by enoyl-CoA hydratase: AYO71_16395, AYO71_16630; 3-hydroxyacyl-CoA dehydrogenase / enoyl-CoA hydratase / 3-hydroxybutyryl-CoA epimerase: AYO71_11620; 3-hydroxyacyl-CoA dehydrogenase / enoyl-CoA hydratase / 3-hydroxybutyryl-CoA epimerase / enoyl-CoA isomerase: fadB.
11. (S)-3-Hydroxydodecanoyl-CoA <=> 3-Oxododecanoyl-CoA. (S)-3-Hydroxydodecanoyl-CoA + NAD+ <=> 3-Oxododecanoyl-CoA + NADH + H+ (R04741, EC 1.1.1.35). Catalysed by 3-hydroxyacyl-CoA dehydrogenase / enoyl-CoA hydratase / 3-hydroxybutyryl-CoA epimerase: AYO71_11620; 3-hydroxyacyl-CoA dehydrogenase / enoyl-CoA hydratase / 3-hydroxybutyryl-CoA epimerase / enoyl-CoA isomerase: fadB.
12. 3-Oxododecanoyl-CoA <=> Decanoyl-CoA + Acetyl-CoA. Decanoyl-CoA + Acetyl-CoA <=> CoA + 3-Oxododecanoyl-CoA (R04742, EC 2.3.1.16). Catalysed by acetyl-CoA acyltransferase: fadA, AYO71_22485.
13. Decanoyl-CoA => trans-Dec-2-enoyl-CoA. Decanoyl-CoA + FAD <=> trans-Dec-2-enoyl-CoA + FADH2 (R04754, EC 1.3.8.7, 1.3.8.8, 1.3.99.-). Catalysed by acyl-CoA dehydrogenase: AYO71_11990, AYO71_15495, AYO71_19835; long-chain-acyl-CoA dehydrogenase: AYO71_25370; acyl-CoA dehydrogenase: fadE.
14. trans-Dec-2-enoyl-CoA <=> (S)-Hydroxydecanoyl-CoA. (S)-Hydroxydecanoyl-CoA <=> trans-Dec-2-enoyl-CoA + H2O (R04744, EC 4.2.1.17). Catalysed by enoyl-CoA hydratase: AYO71_16395, AYO71_16630; 3-hydroxyacyl-CoA dehydrogenase / enoyl-CoA hydratase / 3-hydroxybutyryl-CoA epimerase: AYO71_11620; 3-hydroxyacyl-CoA dehydrogenase / enoyl-CoA hydratase / 3-hydroxybutyryl-CoA epimerase / enoyl-CoA isomerase: fadB.
15. (S)-Hydroxydecanoyl-CoA <=> 3-Oxodecanoyl-CoA. Reaction R04743. No gene is listed for this step.
16. 3-Oxodecanoyl-CoA <=> Octanoyl-CoA + Acetyl-CoA. Octanoyl-CoA + Acetyl-CoA <=> CoA + 3-Oxodecanoyl-CoA (R03778, EC 2.3.1.16). Catalysed by acetyl-CoA acyltransferase: fadA, AYO71_22485.
17. Octanoyl-CoA => trans-Oct-2-enoyl-CoA. Octanoyl-CoA + FAD <=> trans-Oct-2-enoyl-CoA + FADH2 (R03777, EC 1.3.8.7, 1.3.8.8, 1.3.99.-). Catalysed by acyl-CoA dehydrogenase: AYO71_11990, AYO71_15495, AYO71_19835; long-chain-acyl-CoA dehydrogenase: AYO71_25370; acyl-CoA dehydrogenase: fadE.
18. trans-Oct-2-enoyl-CoA <=> (S)-3-Hydroxyoctanoyl-CoA. (S)-3-Hydroxyoctanoyl-CoA <=> trans-Oct-2-enoyl-CoA + H2O (R04746, EC 4.2.1.17). Catalysed by enoyl-CoA hydratase: AYO71_16395, AYO71_16630; 3-hydroxyacyl-CoA dehydrogenase / enoyl-CoA hydratase / 3-hydroxybutyryl-CoA epimerase: AYO71_11620; 3-hydroxyacyl-CoA dehydrogenase / enoyl-CoA hydratase / 3-hydroxybutyryl-CoA epimerase / enoyl-CoA isomerase: fadB.
19. (S)-3-Hydroxyoctanoyl-CoA <=> 3-Oxooctanoyl-CoA. (S)-3-Hydroxyoctanoyl-CoA + NAD+ <=> 3-Oxooctanoyl-CoA + NADH + H+ (R04745, EC 1.1.1.35). Catalysed by 3-hydroxyacyl-CoA dehydrogenase / enoyl-CoA hydratase / 3-hydroxybutyryl-CoA epimerase: AYO71_11620; 3-hydroxyacyl-CoA dehydrogenase / enoyl-CoA hydratase / 3-hydroxybutyryl-CoA epimerase / enoyl-CoA isomerase: fadB.
20. 3-Oxooctanoyl-CoA <=> Hexanoyl-CoA + Acetyl-CoA. Hexanoyl-CoA + Acetyl-CoA <=> CoA + 3-Oxooctanoyl-CoA (R04747, EC 2.3.1.16). Catalysed by acetyl-CoA acyltransferase: fadA, AYO71_22485.
21. Hexanoyl-CoA => trans-Hex-2-enoyl-CoA. Hexanoyl-CoA + FAD <=> trans-Hex-2-enoyl-CoA + FADH2 (R04751, EC 1.3.8.1, 1.3.8.7, 1.3.8.8, 1.3.99.-). Catalysed by butyryl-CoA dehydrogenase: AYO71_16390; acyl-CoA dehydrogenase: AYO71_11990, AYO71_15495, AYO71_19835; long-chain-acyl-CoA dehydrogenase: AYO71_25370; acyl-CoA dehydrogenase: fadE.
22. trans-Hex-2-enoyl-CoA <=> (S)-Hydroxyhexanoyl-CoA. (S)-Hydroxyhexanoyl-CoA <=> trans-Hex-2-enoyl-CoA + H2O (R04749, EC 4.2.1.17). Catalysed by enoyl-CoA hydratase: AYO71_16395, AYO71_16630; 3-hydroxyacyl-CoA dehydrogenase / enoyl-CoA hydratase / 3-hydroxybutyryl-CoA epimerase: AYO71_11620; 3-hydroxyacyl-CoA dehydrogenase / enoyl-CoA hydratase / 3-hydroxybutyryl-CoA epimerase / enoyl-CoA isomerase: fadB.
23. (S)-Hydroxyhexanoyl-CoA <=> 3-Oxohexanoyl-CoA. (S)-Hydroxyhexanoyl-CoA + NAD+ <=> 3-Oxohexanoyl-CoA + NADH + H+ (R04748, EC 1.1.1.35). Catalysed by 3-hydroxyacyl-CoA dehydrogenase / enoyl-CoA hydratase / 3-hydroxybutyryl-CoA epimerase: AYO71_11620; 3-hydroxyacyl-CoA dehydrogenase / enoyl-CoA hydratase / 3-hydroxybutyryl-CoA epimerase / enoyl-CoA isomerase: fadB.
24. 3-Oxohexanoyl-CoA <=> Butanoyl-CoA + Acetyl-CoA. Acetyl-CoA + Butanoyl-CoA <=> CoA + 3-Oxohexanoyl-CoA (R01177, EC 2.3.1.16, 2.3.1.9). Catalysed by acetyl-CoA C-acetyltransferase: AYO71_06085, AYO71_11615, AYO71_13430, AYO71_16385; acetyl-CoA acyltransferase: fadA, AYO71_22485.
25. Butanoyl-CoA <=> Crotonoyl-CoA. Butanoyl-CoA + FAD <=> FADH2 + Crotonoyl-CoA (R01175, EC 1.3.8.1, 1.3.8.7, 1.3.99.-). Catalysed by butyryl-CoA dehydrogenase: AYO71_16390; acyl-CoA dehydrogenase: AYO71_11990, AYO71_15495, AYO71_19835; acyl-CoA dehydrogenase: fadE.
26. Crotonoyl-CoA <=> (S)-3-Hydroxybutanoyl-CoA. (S)-3-Hydroxybutanoyl-CoA <=> Crotonoyl-CoA + H2O (R03026, EC 4.2.1.17). Catalysed by enoyl-CoA hydratase: AYO71_16395, AYO71_16630; 3-hydroxyacyl-CoA dehydrogenase / enoyl-CoA hydratase / 3-hydroxybutyryl-CoA epimerase: AYO71_11620; 3-hydroxyacyl-CoA dehydrogenase / enoyl-CoA hydratase / 3-hydroxybutyryl-CoA epimerase / enoyl-CoA isomerase: fadB.
27. (S)-3-Hydroxybutanoyl-CoA <=> Acetoacetyl-CoA. (S)-3-Hydroxybutanoyl-CoA + NAD+ <=> Acetoacetyl-CoA + NADH + H+ (R01975, EC 1.1.1.35). Catalysed by 3-hydroxyacyl-CoA dehydrogenase / enoyl-CoA hydratase / 3-hydroxybutyryl-CoA epimerase: AYO71_11620; 3-hydroxyacyl-CoA dehydrogenase / enoyl-CoA hydratase / 3-hydroxybutyryl-CoA epimerase / enoyl-CoA isomerase: fadB.
28. Acetoacetyl-CoA <=> Acetyl-CoA. 2 Acetyl-CoA <=> CoA + Acetoacetyl-CoA (R00238, EC 2.3.1.16, 2.3.1.9). Catalysed by acetyl-CoA C-acetyltransferase: AYO71_06085, AYO71_11615, AYO71_13430, AYO71_16385; acetyl-CoA acyltransferase: fadA, AYO71_22485.

Fatty acid biosynthesis, initiation (module M00082, complete in this genome):
1. Acetyl-CoA => Malonyl-CoA. ATP + Acetyl-CoA + HCO3- <=> ADP + Orthophosphate + Malonyl-CoA (R00742, EC 6.4.1.2). Catalysed by acetyl-CoA carboxylase, biotin carboxylase subunit: AYO71_05870; acetyl-CoA carboxylase carboxyl transferase subunit alpha: AYO71_08325; acetyl-CoA carboxylase carboxyl transferase subunit beta: AYO71_12450; acetyl-CoA carboxylase biotin carboxyl carrier protein: AYO71_05875.
2. Malonyl-CoA => Malonyl-[acyl-carrier protein]. Malonyl-CoA + Acyl-carrier protein <=> CoA + Malonyl-[acyl-carrier protein] (R01626, EC 2.3.1.39). Catalysed by [acyl-carrier-protein] S-malonyltransferase: AYO71_22785.
3. From the substrate of step 1: Acetyl-CoA => Acetyl-[acyl-carrier protein]. Reaction R01624. No gene is listed for this step.
4. Acetyl-[acyl-carrier protein] + Malonyl-[acyl-carrier protein] => Acetoacetyl-[acp]. Reaction R04355 (AYO71_04870, AYO71_23080, AYO71_04855, AYO71_22250, AYO71_22770), as in step 1 of module M00083.
Alternative to steps 3-4: Acetyl-CoA + Malonyl-[acyl-carrier protein] => Acetoacetyl-[acp]. Acetyl-CoA + Malonyl-[acyl-carrier protein] <=> Acetoacetyl-[acp] + CoA + CO2 (R10707, EC 2.3.1.180). Catalysed by 3-oxoacyl-[acyl-carrier-protein] synthase III: AYO71_10515.

Further reactions:
Hexadecanoic acid => Palmitoyl-CoA. ATP + Hexadecanoic acid + CoA <=> AMP + Palmitoyl-CoA + Diphosphate (R01280, EC 6.2.1.3). Catalysed by long-chain-fatty-acid---CoA ligase: AYO71_23040, AYO71_23710, AYO71_23715.
Hexadecanoyl-[acp] => 3-Oxostearoyl-[acp]. Hexadecanoyl-[acp] + Malonyl-[acyl-carrier protein] <=> 3-Oxostearoyl-[acp] + Acyl-carrier protein + CO2 (R07762, EC 2.3.1.179, 2.3.1.41). Catalysed by 3-oxoacyl-[acyl-carrier-protein] synthase I: AYO71_04870, AYO71_23080; 3-oxoacyl-[acyl-carrier-protein] synthase II: AYO71_04855, AYO71_22250, AYO71_22770.
3-Oxostearoyl-[acp] => (3R)-3-Hydroxyoctadecanoyl-[acyl-carrier protein]. 3-Oxostearoyl-[acp] + NADPH + H+ <=> (3R)-3-Hydroxyoctadecanoyl-[acyl-carrier protein] + NADP+ (R07763, EC 1.1.1.100). Catalysed by 3-oxoacyl-[acyl-carrier protein] reductase: fabG, AYO71_11705, AYO71_13935, AYO71_15335.
(3R)-3-Hydroxyoctadecanoyl-[acyl-carrier protein] => (2E)-Octadecenoyl-[acp]. (3R)-3-Hydroxyoctadecanoyl-[acyl-carrier protein] <=> (2E)-Octadecenoyl-[acp] + H2O (R07764, EC 2.3.1.-, 4.2.1.-). Catalysed by 3-hydroxyacyl-[acyl-carrier-protein] dehydratase: AYO71_08300.
(2E)-Octadecenoyl-[acp] => Octadecanoyl-[acyl-carrier protein]. (2E)-Octadecenoyl-[acp] + NADH + H+ <=> Octadecanoyl-[acyl-carrier protein] + NAD+ (R07765, EC 1.3.1.9). Catalysed by enoyl-[acyl-carrier protein] reductase I: AYO71_13530.
Links Stearoyl-CoA and Oleoyl-CoA. Stearoyl-CoA + 2 Ferrocytochrome b5 + Oxygen + 2 H+ <=> Oleoyl-CoA + 2 Ferricytochrome b5 + 2 H2O (R02222, EC 1.14.19.1). Catalysed by stearoyl-CoA desaturase (Delta-9 desaturase): AYO71_03775.

Modules complete in this genome:
beta-Oxidation, acyl-CoA synthesis (M00086)
Fatty acid biosynthesis, initiation (M00082)
Fatty acid biosynthesis, elongation (M00083)
beta-Oxidation (M00087)
